One subsystem of agita_genomic (mishakula-group/Dechloromonas_agitata_GSM), a genome-scale metabolic model of an organism or community that the file does not name: 7 reactions and 3 genes.

reaction | equation | compartment | EC | gene rule | PMID
L-Cysteine hydrogen-sulfide-lyase (deaminating; pyruvate-forming) | H2O-c0 + L-Cysteine-c0 -> H+-c0 + Pyruvate-c0 + NH3-c0 + H2S-c0 | cytosol | 4.4.1.13, 4.4.1.6, 4.4.1.8 | NZ_KI912532_1_3148521_3149789 or NZ_KI912532_1_89963_88911 | -
S-Alkyl-L-cysteine alkylthiol-lyase (deaminating) | H2O-c0 + H+-c0 + S-Alkyl-L-cysteine -> Pyruvate-c0 + NH3-c0 + Alkyl thiol | cytosol | 4.4.1.13, 4.4.1.6, 4.4.1.8 | NZ_KI912532_1_3148515_3149783 or NZ_KI912532_1_89963_88911 | -
L-Cystine L-Cysteine-lyase (deaminating) | H2O-c0 + L-Cystine-c0 <-> Pyruvate-c0 + NH3-c0 + Thiocysteine-c0 | cytosol | 4.4.1.13, 4.4.1.6, 4.4.1.8 | NZ_KI912532_1_3148521_3149789 or NZ_KI912532_1_89963_88911 | -
RS-CH2-CH(NH3+)COO- thiol-lyase (deaminating) | H2O-c0 + H+-c0 + S-Aryl-L-cysteine -> Pyruvate-c0 + NH3-c0 + RSH | cytosol | 4.4.1.13, 4.4.1.6, 4.4.1.8 | NZ_KI912532_1_3148515_3149783 or NZ_KI912532_1_89963_88911 | -
Cystathionine L-homocysteine-lyase (deaminating) | H2O-c0 + Cystathionine -> Pyruvate-c0 + NH3-c0 + Homocysteine-c0 | cytosol | 4.4.1.13, 4.4.1.6, 4.4.1.8 | NZ_KI912532_1_3148515_3149783 or NZ_KI912532_1_89963_88911 | -
Selenocystathionine L-homocysteine-lyase (deaminating) | H2O-c0 + Selenocystathionine-c0 -> Pyruvate-c0 + NH3-c0 + Selenohomocysteine-c0 | cytosol | 4.4.1.13, 4.4.1.6, 4.4.1.8 | NZ_KI912532_1_3148515_3149783 or NZ_KI912532_1_89963_88911 | -
L-cystathionine L-homocysteine-lyase (deaminating; pyruvate-forming) | H2O-c0 + L-Cystathionine-c0 -> Pyruvate-c0 + NH3-c0 + Homocysteine-c0 | cytosol | 4.4.1.13, 4.4.1.6, 4.4.1.8 | NZ_KI912532_1_3148515_3149783 or NZ_KI912532_1_89963_88911 | -

Genes: NZ_KI912532_1_3148521_3149789, NZ_KI912532_1_89963_88911, NZ_KI912532_1_3148515_3149783

Subsystem: glucosinolate biosynthesis from tetrahomomethionine